A KEGG organism pathway
Organism: Brucella abortus bv. 2 86/8/59 (Prokaryotes > Bacteria > Alphaproteobacteria > Brucella)
Projected from a reference pathway through KEGG orthologs, so not all of it need apply to this organism.

Reaction sequence 1 (genes listed for only part of it):
(1) Uroporphyrinogen III => Precorrin 2. 2 S-Adenosyl-L-methionine + Uroporphyrinogen III <=> 2 S-Adenosyl-L-homocysteine + Precorrin 2 (R03194, EC 2.1.1.107). Catalysed by uroporphyrin-III C-methyltransferase / precorrin-2 dehydrogenase / sirohydrochlorin ferrochelatase: cobA (DK55_194); uroporphyrin-III C-methyltransferase: cobA (DK55_1293).
(2) Precorrin 2 => Sirohydrochlorin. Precorrin 2 + NAD+ <=> Sirohydrochlorin + NADH + H+ (R03947, EC 1.3.1.76). Catalysed by uroporphyrin-III C-methyltransferase / precorrin-2 dehydrogenase / sirohydrochlorin ferrochelatase: cobA.
(3) Sirohydrochlorin => Cobalt-sirohydrochlorin. Reaction R05807. No gene is listed for this step.
(4) Cobalt-sirohydrochlorin => Cobalt-factor III. Cobalt-sirohydrochlorin + S-Adenosyl-L-methionine <=> Cobalt-factor III + S-Adenosyl-L-homocysteine (R05808, EC 2.1.1.151). Catalysed by precorrin-2/cobalt-factor-2 C20-methyltransferase: cobI (DK55_1283).
(5) Cobalt-factor III => Cobalt-precorrin 4. S-Adenosyl-L-methionine + Cobalt-factor III + Reduced acceptor <=> S-Adenosyl-L-homocysteine + Cobalt-precorrin 4 + Acceptor (R11580, EC 2.1.1.272). Catalysed by precorrin-3B C17-methyltransferase / cobalt-factor III methyltransferase: DK55_1297; cobalt-precorrin 5A hydrolase / cobalt-factor III methyltransferase / precorrin-3B C17-methyltransferase: cobJ (DK55_1284).
(6) Cobalt-precorrin 4 => Cobalt-precorrin 5A. Cobalt-precorrin 4 + S-Adenosyl-L-methionine <=> Cobalt-precorrin 5A + S-Adenosyl-L-homocysteine (R05810, EC 2.1.1.271). Catalysed by precorrin-4/cobalt-precorrin-4 C11-methyltransferase: cobM (DK55_1295).
(7) Cobalt-precorrin 5A => Cobalt-precorrin 5B. Cobalt-precorrin 5A + H2O <=> Cobalt-precorrin 5B + Acetaldehyde (R07772, EC 3.7.1.12). Catalysed by cobalt-precorrin 5A hydrolase / cobalt-factor III methyltransferase / precorrin-3B C17-methyltransferase: cobJ.
(8) Cobalt-precorrin 5B => Cobalt-precorrin 6. Cobalt-precorrin 5B + S-Adenosyl-L-methionine <=> Cobalt-precorrin 6 + S-Adenosyl-L-homocysteine (R07773, EC 2.1.1.195). Catalysed by cobalt-precorrin-5B (C1)-methyltransferase: cbiD (DK55_1294).
(9) Cobalt-precorrin 6 => Cobalt-dihydro-precorrin 6. Cobalt-precorrin 6 + NADH + H+ <=> Cobalt-dihydro-precorrin 6 + NAD+ (R05812, EC 1.3.1.106). Catalysed by precorrin-6A/cobalt-precorrin-6A reductase: DK55_1296.
(10) Cobalt-dihydro-precorrin 6 => Cobalt-precorrin 7. Cobalt-dihydro-precorrin 6 + S-Adenosyl-L-methionine <=> Cobalt-precorrin 7 + S-Adenosyl-L-homocysteine + CO2 (R07774, EC 2.1.1.196). Catalysed by precorrin-6B C5,15-methyltransferase / cobalt-precorrin-6B C5,C15-methyltransferase: cbiT (DK55_1280).
(11) Cobalt-precorrin 7 => Cobalt-precorrin 8. Cobalt-precorrin 7 + S-Adenosyl-L-methionine <=> Cobalt-precorrin 8 + S-Adenosyl-L-homocysteine (R07775, EC 2.1.1.289). Catalysed by precorrin-6B C5,15-methyltransferase / cobalt-precorrin-6B C5,C15-methyltransferase: cbiT.
(12) Cobalt-precorrin 8 <=> Cobyrinate (R05814, EC 5.4.99.60). Catalysed by precorrin-8X/cobalt-precorrin-8 methylmutase: DK55_1282.
(13) Cobyrinate => Cob(II)yrinate a,c diamide. Cobyrinate + 2 L-Glutamine + 2 ATP + 2 H2O <=> Cob(II)yrinate a,c diamide + 2 L-Glutamate + 2 ADP + 2 Orthophosphate (R05815, EC 6.3.5.11). Catalysed by cobyrinic acid a,c-diamide synthase: cobB (DK55_1292).

Reaction sequence 2 (genes listed for only part of it):
(1) L-Glutamate => L-Glutamyl-tRNA(Glu). tRNA(Glu) + L-Glutamate + ATP <=> L-Glutamyl-tRNA(Glu) + Diphosphate + AMP (R05578, EC 6.1.1.17). Catalysed by glutamyl-tRNA synthetase: gltX (DK55_1022), gltX (DK55_1152).
(2) L-Glutamyl-tRNA(Glu) => (S)-4-Amino-5-oxopentanoate. Reaction R04109. No gene is listed for this step.
(3) (S)-4-Amino-5-oxopentanoate => 5-Aminolevulinate. 5-Aminolevulinate <=> (S)-4-Amino-5-oxopentanoate (R02272, EC 5.4.3.8). Catalysed by glutamate-1-semialdehyde 2,1-aminomutase: DK55_3008.
(4) 5-Aminolevulinate => Porphobilinogen. 2 5-Aminolevulinate <=> Porphobilinogen + 2 H2O (R00036, EC 4.2.1.24). Catalysed by porphobilinogen synthase: hemB (DK55_777).
(5) Porphobilinogen => Hydroxymethylbilane. 4 Porphobilinogen + H2O <=> Hydroxymethylbilane + 4 Ammonia (R00084, EC 2.5.1.61). Catalysed by hydroxymethylbilane synthase: hemC (DK55_1831).
(6) Hydroxymethylbilane => Uroporphyrinogen III. Hydroxymethylbilane <=> Uroporphyrinogen III + H2O (R03165, EC 4.2.1.75). Catalysed by uroporphyrinogen-III synthase: DK55_1830.
(7) Uroporphyrinogen III => Coproporphyrinogen III. Uroporphyrinogen III <=> Coproporphyrinogen III + 4 CO2 (R03197, EC 4.1.1.37). Catalysed by uroporphyrinogen decarboxylase: hemE (DK55_2000).
(8) Coproporphyrinogen III => Protoporphyrinogen IX. Coproporphyrinogen III + Oxygen <=> Protoporphyrinogen IX + 2 CO2 + 2 H2O (R03220, EC 1.3.3.3). Catalysed by coproporphyrinogen III oxidase: DK55_1522. Alternatively: Coproporphyrinogen III + 2 S-Adenosyl-L-methionine <=> Protoporphyrinogen IX + 2 CO2 + 2 L-Methionine + 2 5'-Deoxyadenosine (R06895, EC 1.3.98.3). Catalysed by oxygen-independent coproporphyrinogen III oxidase: hemN (DK55_3107), hemN (DK55_676).
(9) Protoporphyrinogen IX => Protoporphyrin. Protoporphyrinogen IX + 3 Acceptor <=> Protoporphyrin + 3 Reduced acceptor (R12605, EC 1.3.99.-). Catalysed by protoporphyrinogen IX oxidase: DK55_1999.
(10) Protoporphyrin => Heme. Protoporphyrin + Fe2+ <=> Heme + 2 H+ (R00310, EC 4.98.1.1). Catalysed by protoporphyrin/coproporphyrin ferrochelatase: hemH (DK55_3180).

Reaction sequence 3 (genes listed for only part of it):
(1) Uroporphyrinogen III => Precorrin 2. Reaction R03194 (cobA), as in step 1 of reaction sequence 1.
(2) Precorrin 2 => Precorrin 3A. S-Adenosyl-L-methionine + Precorrin 2 <=> S-Adenosyl-L-homocysteine + Precorrin 3A + H+ (R03948, EC 2.1.1.130). Catalysed by precorrin-2/cobalt-factor-2 C20-methyltransferase: cobI.
(3) Precorrin 3A => Precorrin 3B. Precorrin 3A + Oxygen + NADH + H+ <=> Precorrin 3B + NAD+ + H2O (R05217, EC 1.14.13.83). Catalysed by precorrin-3B synthase: cobG (DK55_1281).
(4) Precorrin 3B => Precorrin 4. S-Adenosyl-L-methionine + Precorrin 3B <=> S-Adenosyl-L-homocysteine + Precorrin 4 (R05180, EC 2.1.1.131). Catalysed by precorrin-3B C17-methyltransferase / cobalt-factor III methyltransferase: DK55_1297; cobalt-precorrin 5A hydrolase / cobalt-factor III methyltransferase / precorrin-3B C17-methyltransferase: cobJ.
(5) Precorrin 4 => Precorrin 5. S-Adenosyl-L-methionine + Precorrin 4 <=> S-Adenosyl-L-homocysteine + Precorrin 5 (R05181, EC 2.1.1.133). Catalysed by precorrin-4/cobalt-precorrin-4 C11-methyltransferase: cobM.
(6) Precorrin 5 => Precorrin 6X. Reaction R05219. No gene is listed for this step.
(7) Precorrin 6X => Precorrin 6Y. Precorrin 6Y + NADP+ <=> Precorrin 6X + NADPH + H+ (R05150, EC 1.3.1.54). Catalysed by precorrin-6A/cobalt-precorrin-6A reductase: DK55_1296.
(8) Precorrin 6Y => Precorrin 8X. 2 S-Adenosyl-L-methionine + Precorrin 6Y <=> 2 S-Adenosyl-L-homocysteine + Precorrin 8X + CO2 (R05149, EC 2.1.1.132). Catalysed by precorrin-6B C5,15-methyltransferase / cobalt-precorrin-6B C5,C15-methyltransferase: cbiT.
(9) Precorrin 8X <=> Hydrogenobyrinate (R05177, EC 5.4.99.61). Catalysed by precorrin-8X/cobalt-precorrin-8 methylmutase: DK55_1282.
(10) Hydrogenobyrinate => Hydrogenobyrinate a,c diamide. Hydrogenobyrinate + 2 L-Glutamine + 2 ATP + 2 H2O <=> Hydrogenobyrinate a,c diamide + 2 Orthophosphate + 2 L-Glutamate + 2 ADP (R05224, EC 6.3.5.9). Catalysed by cobyrinic acid a,c-diamide synthase: cobB.
(11) Hydrogenobyrinate a,c diamide => Cob(II)yrinate a,c diamide. Hydrogenobyrinate a,c diamide + Cobalt ion + ATP + H2O <=> Cob(II)yrinate a,c diamide + Orthophosphate + ADP + H+ (R05227, EC 6.6.1.2). Catalysed by cobaltochelatase CobN: cobN (DK55_1302); cobaltochelatase CobS: cobS (DK55_1956); cobaltochelatase CobT: cobT (DK55_1955).

Reaction sequence 4 (genes listed for only part of it):
(1) Cob(II)yrinate a,c diamide => Adenosyl cobyrinate a,c diamide. 2 ATP + 2 Cob(II)yrinate a,c diamide + [Reduced NADPH---hemoprotein reductase] <=> 2 Triphosphate + 2 Adenosyl cobyrinate a,c diamide + [Oxidized NADPH---hemoprotein reductase] (R12184, EC 2.5.1.17). Catalysed by cob(I)alamin adenosyltransferase: DK55_1911; cob(I)alamin adenosyltransferase: cobO (DK55_1301).
(2) Adenosyl cobyrinate a,c diamide => Adenosyl cobyrinate hexaamide. Adenosyl cobyrinate a,c diamide + 4 L-Glutamine + 4 ATP + 4 H2O <=> Adenosyl cobyrinate hexaamide + 4 L-Glutamate + 4 Orthophosphate + 4 ADP (R05225, EC 6.3.5.10). Catalysed by adenosylcobyric acid synthase: cobQ (DK55_1307).
(3) Adenosyl cobyrinate hexaamide => Adenosyl cobinamide. ATP + Adenosyl cobyrinate hexaamide + (R)-1-Aminopropan-2-ol <=> ADP + Orthophosphate + Adenosyl cobinamide (R07302, EC 6.3.1.10). Catalysed by cobalamin biosynthesis protein CobC: DK55_1291; adenosylcobinamide-phosphate synthase: cobD (DK55_1289).
(4) Adenosyl cobinamide => Adenosyl cobinamide phosphate. Adenosyl cobinamide + ATP <=> Adenosyl cobinamide phosphate + ADP (R05221, EC 2.7.1.156). Catalysed by adenosylcobinamide kinase / adenosylcobinamide-phosphate guanylyltransferase: cobP (DK55_1304). Alternatively: Adenosyl cobinamide + GTP <=> Adenosyl cobinamide phosphate + GDP (R06558, EC 2.7.1.156). Catalysed by adenosylcobinamide kinase / adenosylcobinamide-phosphate guanylyltransferase: cobP.
- Alternative to steps 3-4: Adenosyl cobyrinate hexaamide => Adenosyl cobinamide phosphate. Adenosyl cobyrinate hexaamide + D-1-Aminopropan-2-ol O-phosphate + ATP <=> Adenosyl cobinamide phosphate + ADP + Orthophosphate (R06529, EC 6.3.1.10). Catalysed by cobalamin biosynthesis protein CobC: DK55_1291; adenosylcobinamide-phosphate synthase: cobD.
(5) Adenosyl cobinamide phosphate => Adenosine-GDP-cobinamide. Adenosyl cobinamide phosphate + GTP <=> Adenosine-GDP-cobinamide + Diphosphate (R05222, EC 2.7.7.62). Catalysed by adenosylcobinamide kinase / adenosylcobinamide-phosphate guanylyltransferase: cobP.
(6) New starting compound: Dimethylbenzimidazole => N1-(5-Phospho-alpha-D-ribosyl)-5,6-dimethylbenzimidazole. Nicotinate D-ribonucleotide + Dimethylbenzimidazole <=> Nicotinate + N1-(5-Phospho-alpha-D-ribosyl)-5,6-dimethylbenzimidazole + H+ (R04148, EC 2.4.2.21). Catalysed by nicotinate-nucleotide--dimethylbenzimidazole phosphoribosyltransferase: cobT (DK55_878).
(7) N1-(5-Phospho-alpha-D-ribosyl)-5,6-dimethylbenzimidazole => alpha-Ribazole. Reaction R04594. No gene is listed for this step.
(8) Adenosine-GDP-cobinamide + alpha-Ribazole => Cobamide coenzyme. Cobamide coenzyme + GMP <=> Adenosine-GDP-cobinamide + alpha-Ribazole (R05223, EC 2.7.8.26). Catalysed by adenosylcobinamide-GDP ribazoletransferase: cobS (DK55_877).

Further reactions:
- Coproporphyrin III => Fe-coproporphyrin III. Fe-coproporphyrin III + 2 H+ <=> Coproporphyrin III + Fe2+ (R11329, EC 4.99.1.9). Catalysed by protoporphyrin/coproporphyrin ferrochelatase: hemH.
- Glycine => 5-Aminolevulinate. Succinyl-CoA + Glycine <=> 5-Aminolevulinate + CoA + CO2 (R00830, EC 2.3.1.37). Catalysed by 5-aminolevulinate synthase: hemA (DK55_367).
- Sirohydrochlorin => Siroheme. Siroheme + 2 H+ <=> Fe2+ + Sirohydrochlorin (R02864, EC 4.99.1.4). Catalysed by uroporphyrin-III C-methyltransferase / precorrin-2 dehydrogenase / sirohydrochlorin ferrochelatase: cobA.
- Cob(II)yrinate a,c diamide => Cob(I)yrinate a,c diamide. 2 Cob(II)yrinate a,c diamide + Reduced FMN <=> 2 Cob(I)yrinate a,c diamide + FMN + 2 H+ (R05218, EC 1.16.8.-). Catalysed by cob(II)yrinic acid a,c-diamide reductase: DK55_1288.
- Cob(I)yrinate a,c diamide => Adenosyl cobyrinate a,c diamide. Cob(I)yrinate a,c diamide + ATP <=> Adenosyl cobyrinate a,c diamide + Triphosphate (R05220, EC 2.5.1.17). Catalysed by cob(I)alamin adenosyltransferase: DK55_1911; cob(I)alamin adenosyltransferase: cobO.
- Uroporphyrinogen I => Coproporphyrinogen I. Uroporphyrinogen I <=> Coproporphyrinogen I + 4 CO2 (R04972, EC 4.1.1.37). Catalysed by uroporphyrinogen decarboxylase: hemE.
- Fe2+ => Fe3+. Oxygen + 4 Fe2+ + 4 H+ <=> 4 Fe3+ + 2 H2O (R00078, EC 1.16.3.1). Catalysed by bacterioferritin: bfr (DK55_2644).
- Heme => Heme O. Heme + H2O + trans,trans-Farnesyl diphosphate <=> Heme O + Diphosphate (R07411, EC 2.5.1.141). Catalysed by heme o synthase: cyoE (DK55_501).
- Heme O => Heme A. Heme O + H2O + 2 Acceptor <=> Heme A + 2 Reduced acceptor (R07412, EC 1.17.99.9). Catalysed by heme a synthase: DK55_803.
- Cob(I)alamin => Cobamide coenzyme. ATP + Cob(I)alamin <=> Triphosphate + Cobamide coenzyme (R01492, EC 2.5.1.17). Catalysed by cob(I)alamin adenosyltransferase: DK55_1911; cob(I)alamin adenosyltransferase: cobO.
- Cobinamide => Adenosyl cobinamide. ATP + Cobinamide <=> Triphosphate + Adenosyl cobinamide (R07268, EC 2.5.1.17). Catalysed by cob(I)alamin adenosyltransferase: DK55_1911; cob(I)alamin adenosyltransferase: cobO.

Compounds on the reference map, across all species:
L-Glutamate; Heme; Glycine; L-Threonine; Cobamide coenzyme; 5-Aminolevulinate; Bilirubin; Biliverdin; Cytochrome c; Cob(II)alamin; Siroheme; Cob(I)alamin; Porphobilinogen; Aquacob(III)alamin; Hydroxymethylbilane; Uroporphyrinogen III; Protoporphyrinogen IX; Hemoglobin; Chlorophyllide; Protoporphyrin; Precorrin 2; Uroporphyrin III; 4,5-Dioxopentanoate; Cyanocobalamin; Protochlorophyllide; L-Glutamyl-tRNA(Glu); Transferrin[Fe(II)]2; Dimethylbenzimidazole; Transferrin[Fe(III)]2; (R)-1-Aminopropan-2-ol; Coproporphyrinogen III; Aminoimidazole ribotide; Magnesium protoporphyrin; (S)-4-Amino-5-oxopentanoate; D-1-Aminopropan-2-ol O-phosphate; Magnesium protoporphyrin monomethyl ester; N1-(5-Phospho-alpha-D-ribosyl)-5,6-dimethylbenzimidazole; Chlorophyll a; Chlorophyll b; Uroporphyrinogen I; Uroporphyrin I; Coproporphyrinogen I; Coproporphyrin I; Coproporphyrin III; Precorrin 3A; Cobyrinate; Cobinamide; alpha-Ribazole; Coenzyme F430; Sirohydrochlorin; Apoferritin; Apotransferrin; Oxyhemoglobin; Myoglobin; Cytochrome a; Catalase; Peroxidase; (3Z)-Phycocyanobilin; Bilirubin beta-diglucuronide; L-Urobilinogen; I-Urobilinogen; D-Urobilinogen; L-Urobilin; Urobilin; D-Urobilin; Pheophytin a; Bacteriopheophytin; (3Z)-Phycoerythrobilin; (3Z)-Phytochromobilin; Precorrin 6Y; Precorrin 6X; Hydrogenobyrinate; Precorrin 3B; Precorrin 4; Precorrin 8X; Precorrin 5; Hydrogenobyrinate a,c diamide; Cob(II)yrinate a,c diamide; Cob(I)yrinate a,c diamide; Adenosyl cobyrinate a,c diamide; Adenosyl cobyrinate hexaamide; Adenosyl cobinamide; Adenosyl cobinamide phosphate; Adenosine-GDP-cobinamide; Bacteriochlorophyll a; Bacteriochlorophyll b; Cobalt-sirohydrochlorin; Cobalt-precorrin 4; Cobalt-precorrin 6; Cobalt-dihydro-precorrin 6; Cobalt-precorrin 8; 15,16-Dihydrobiliverdin; 13(1)-Hydroxy-magnesium-protoporphyrin IX 13-monomethyl ester; 13(1)-Oxo-magnesium-protoporphyrin IX 13-monomethyl ester; Divinylprotochlorophyllide; Divinyl chlorophyllide a; Divinylchlorophyll a; Zn-Bacteriochlorophyll a; L-Threonine O-3-phosphate; Fe2+; Fe3+; Heme A; Heme O; Cobalt-precorrin 5A; Cobalt-precorrin 5B; Cobalt-precorrin 7; 7(1)-Hydroxychlorophyllide a; Chlorophyllide b; Cobalt-factor III; Pheophorbide a; Red chlorophyll catabolite; Pyropheophorbide a; Primary fluorescent chlorophyll catabolite; 7(1)-Hydroxychlorophyll a; 3-Vinylbacteriochlorophyllide a; 3-Hydroxyethylbacteriochlorophyllide a; 3-Hydroxyethylchlorophyllide a; Bacteriochlorophyllide a; Bacteriochlorophyllide b; 8-Ethyl-12-methyl-3-vinylbacteriochlorophyllide d; Bacteriochlorophyllide d; Bacteriochlorophyllide c; Bacteriochlorophyll d; Bacteriochlorophyll c; Ferritin; 5-Oxo-delta-bilirubin; Geranylgeranyl bacteriochlorophyllide a; Fe-coproporphyrin III; 8,12-Diethyl-3-vinylbacteriochlorophyllide d; 12-Ethyl-8-propyl-3-vinylbacteriochlorophyllide d; 12-Ethyl-8-isobutyl-3-vinylbacteriochlorophyllide d; 8-Ethyl-12-methylbacteriochlorophyllide d; 8,12-Diethylbacteriochlorophyllide d; 12-Ethyl-8-propylbacteriochlorophyllide d; 12-Ethyl-8-isobutylbacteriochlorophyllide d; Geranylgeranyl bacteriochlorophyllide b; Nickel-sirohydrochlorin; Nickel-sirohydrochlorin a,c-diamide; 15,17(3)-Seco-F430-17(3)-acid; Bacteriochlorophyllide e; Biliverdin-IX-delta; Biliverdin-IX-beta; 5-Hydroxybenzimidazole; 12,18-Didecarboxysiroheme; Dihydro-heme d1; Heme d1; 5-Methoxybenzimidazole; 5-Methoxy-6-methylbenzimidazole

The pathway described above: Porphyrin metabolism - Brucella abortus bv. 2 86/8/59
KEGG pathway babo00860
Class: Metabolism > Metabolism of cofactors and vitamins

Porphyrins are a group of chemical compounds with the backbone ring structure consisting of four linked pyrrole units. Metal complexes of porphyrins, as well as those of corrinoids with the one-carbon shorter ring structure, play important biological roles. They include iron-containing heme, magnesium-containing chlorophyll, nickel-containing coenzyme F430 and cobalt-containing cobamide (such as vitamin B12 coenzyme) as shown in this map.

Related pathways:
- Purine metabolism; Alanine, aspartate and glutamate metabolism; Glycine, serine and threonine metabolism; Riboflavin metabolism
